. (ModelSEED/MicrobiomeNotebooks): Phenylalanine, tyrosine and tryptophan biosynthesis
Organism: Eubacterium ventriosum ATCC 27560
21 reactions and 12 genes.
The model file names no subsystems; reactions are grouped by the subsystem or pathway that their identifiers have in BiGG, VMH, KEGG or MetaCyc, so a group may be only a fragment of its pathway.

reaction | equation | compartment | EC | gene rule | PMID
ATP:shikimate 3-phosphotransferase | ATP + Shikimate => ADP + H+ + 3-phosphoshikimate | cytosol | 2.7.1.71 | KGLJGB_05455 or KGLJGB_09840 | -
Phosphoenolpyruvate:3-phosphoshikimate 5-O-(1-carboxyvinyl)-transferase | Phosphoenolpyruvate + 3-phosphoshikimate <=> Phosphate + 5-O--1-Carboxyvinyl-3-phosphoshikimate | cytosol | 2.5.1.19 | KGLJGB_07615 | -
5-O-(1-Carboxyvinyl)-3-phosphoshikimate phosphate-lyase (chorismate-forming) | 5-O--1-Carboxyvinyl-3-phosphoshikimate => Phosphate + Chorismate | cytosol | 4.2.3.5 | KGLJGB_09215 | -
Chorismate pyruvatemutase | Chorismate => Prephenate | cytosol | 5.4.99.5 | KGLJGB_11620 or KGLJGB_11620 | -
Prephenate:NAD+ oxidoreductase(decarboxylating) | NAD + Prephenate => NADH + CO2 + p-hydroxyphenylpyruvate | cytosol | 1.3.1.12 | KGLJGB_07660 or KGLJGB_07615 | -
Prephenate:NADP+ oxidoreductase(decarboxylating) | NADP + Prephenate => NADPH + CO2 + p-hydroxyphenylpyruvate | cytosol | 1.3.1.13 | KGLJGB_07660 | -
prephenate hydro-lyase (decarboxylating; phenylpyruvate-forming) | H+ + Prephenate => H2O + CO2 + Phenylpyruvate | cytosol | 4.2.1.51, 4.2.1.91 | KGLJGB_11620 or KGLJGB_11620 | -
L-arogenate:2-oxoglutarate aminotransferase | Oxaloacetate + Pretyrosine <=> L-Aspartate + Prephenate | cytosol | 2.6.1.57, 2.6.1.78 | KGLJGB_06980 | -
chorismate pyruvate-lyase (amino-accepting; anthranilate-forming) | NH3 + Chorismate => Anthranilate + H2O + Pyruvate + H+ | cytosol | 4.1.3.27 | - | -
N-(5-Phospho-D-ribosyl)anthranilate:pyrophosphate phosphoribosyl-transferase | Anthranilate + PRPP => PPi + H+ + N-5-phosphoribosyl-anthranilate | cytosol | 2.4.2.18 | - | -
N-(5-Phospho-beta-D-ribosyl)anthranilate ketol-isomerase | N-5-phosphoribosyl-anthranilate => 1-(2-carboxyphenylamino)-1-deoxyribulose 5-phosphate | cytosol | 5.3.1.24 | - | -
1-(2-Carboxyphenylamino)-1-deoxy-D-ribulose-5-phosphate carboxy-lyase(cyclizing) | H+ + 1-(2-carboxyphenylamino)-1-deoxyribulose 5-phosphate => H2O + CO2 + Indoleglycerol phosphate | cytosol | 4.1.1.48 | - | -
(1S,2R)-1-C-(indol-3-yl)glycerol 3-phosphate D-glyceraldehyde-3-phosphate-lyase | Indoleglycerol phosphate <=> Glyceraldehyde3-phosphate + indol | cytosol | 4.1.2.8, 4.2.1.20 | KGLJGB_07685 and KGLJGB_07680 | -
L-serine hydro-lyase (adding indole; L-tryptophan-forming) | L-Serine + indol => H2O + L-Tryptophan | cytosol | 4.2.1.122, 4.2.1.20 | KGLJGB_07685 and KGLJGB_07680 | -
Shikimate:NADP+ 3-oxidoreductase | NADP + Shikimate <=> NADPH + H+ + 3-Dehydroshikimate | cytosol | 1.1.1.25, 1.1.1.282 | KGLJGB_09845 or KGLJGB_09845 | -
shikimate:NAD+ 3-oxidoreductase | NAD + Shikimate <=> NADH + H+ + 3-Dehydroshikimate | cytosol | 1.1.1.-, 1.1.1.282 | KGLJGB_09845 | -
L-quinate:NAD+ 3-oxidoreductase | NAD + Quinate <=> NADH + H+ + 5-Dehydroquinate | cytosol | 1.1.1.24, 1.1.1.282 | KGLJGB_09845 | -
L-quinate:NADP+ 3-oxidoreductase | NADP + Quinate <=> NADPH + H+ + 5-Dehydroquinate | cytosol | 1.1.1.282 | KGLJGB_09845 | -
3-Dehydroquinate hydro-lyase | 5-Dehydroquinate => H2O + 3-Dehydroshikimate | cytosol | 4.2.1.10 | - | -
Phosphoenolpyruvate:D-erythrose-4-phosphate C-(1-carboxyvinyl)transferase (phosphate hydrolysing, 2-carboxy-2-oxoethyl-forming) | H2O + Phosphoenolpyruvate + D-Erythrose4-phosphate => Phosphate + DAHP | cytosol | 2.5.1.54, 4.1.2.15 | KGLJGB_08115 | -
2-Dehydro-3-deoxy-D-arabino-heptonate 7-phosphate phosphate-lyase (cyclyzing) | DAHP => Phosphate + 5-Dehydroquinate | cytosol | 4.2.3.4 | KGLJGB_08595 | -